GCA_029023865.1 (dienerlab/2026_strain_course): L-methionine biosynthesis I
Organism: an organism or community that the file does not name
20 reactions and 7 genes.

1. Succinyl-CoA:L-homoserine O-succinyltransferase (rxn01304_c0), EC 2.3.1.46
   Succinyl-CoA + L-Homoserine → CoA + O-Succinyl-L-homoserine  (cytosol)
   Genes: CP118969_1_2131

2. O-Succinyl-L-homoserine succinate-lyase (adding cysteine) (rxn01816_c0), EC 2.5.1.48
   H+ + Cystathionine + Succinate ⇌ L-Cysteine + O-Succinyl-L-homoserine  (cytosol)
   Genes: CP118969_1_1746 or CP118969_1_2130 or CP118969_1_72

3. L-Cysteine hydrogen-sulfide-lyase (deaminating; pyruvate-forming) (rxn00566_c0), EC 4.4.1.13
   H2O + L-Cysteine → H+ + Pyruvate + NH3 + H2S  (cytosol)
   Genes: CP118969_1_1745 or CP118969_1_1746 or CP118969_1_2128 or CP118969_1_2130 or CP118969_1_72

4. L-Cystine L-Cysteine-lyase (deaminating) (rxn01735_c0), EC 4.4.1.13
   H2O + L-Cystine ⇌ Pyruvate + NH3 + Thiocysteine  (cytosol)
   Genes: CP118969_1_1745 or CP118969_1_1746 or CP118969_1_2128 or CP118969_1_2130 or CP118969_1_72

5. O4-succinyl-L-homoserine:hydrogen sulfide S-(3-amino-3-carboxypropyl)transferase (rxn05957_c0), EC 2.5.1.48
   H2S + O-Succinyl-L-homoserine ⇌ Homocysteine + Succinate  (cytosol)
   Genes: CP118969_1_1746 or CP118969_1_2130 or CP118969_1_72

6. O4-succinyl-L-homoserine:L-selenocysteine Se-(3-amino-3-carboxypropyl)transferase (rxn03383_c0), EC 2.5.1.48
   Selenocysteine + O-Succinylhomoserine ⇌ H+ + Succinate + Selenocystathionine  (cytosol)
   Genes: CP118969_1_1746 or CP118969_1_2130 or CP118969_1_72

7. O-Succinyl-L-homoserine succinate-lyase (adding cysteine) (rxn15395_c0), EC 2.5.1.48
   L-Cysteine + O-Succinyl-L-homoserine ⇌ H+ + Succinate + (2R)-2-azaniumyl-4-{[(2R)-2-azaniumyl-2-carboxylatoethyl]sulfanyl}butanoate  (cytosol)
   Genes: CP118969_1_1746 or CP118969_1_2130 or CP118969_1_72

8. L-cystathionine L-homocysteine-lyase (deaminating; pyruvate-forming) (rxn15166_c0), EC 4.4.1.13
   H2O + (2R)-2-azaniumyl-4-{[(2R)-2-azaniumyl-2-carboxylatoethyl]sulfanyl}butanoate → Pyruvate + NH3 + Homocysteine  (cytosol)
   Genes: CP118969_1_1746 or CP118969_1_2128 or CP118969_1_2130 or CP118969_1_72

9. 5-Methyltetrahydrofolate:L-homocysteine S-methyltransferase (rxn00693_c0), EC 2.1.1.13
   Homocysteine + 5-Methyltetrahydrofolate → L-Methionine + Tetrahydrofolate  (cytosol)

10. 5-Methyltetrahydropteroyltri-L-glutamate:L-homocysteine S-methyltransferase (rxn03052_c0), EC 2.1.1.14
   Homocysteine + 5-Methyltetrahydropteroyltri-L-glutamate → L-Methionine + Tetrahydropteroyltri-L-glutamate  (cytosol)
   Genes: CP118969_1_1270

11. 5-methyltetrahydropteroyltri-L-glutamate:L-selenohomocysteine Se-methyltransferase (rxn16206_c0), EC 2.1.1.14
   5-Methyltetrahydropteroyltri-L-glutamate + Selenohomocysteine ⇌ Tetrahydropteroyltri-L-glutamate + Selenomethionine  (cytosol)
   Genes: CP118969_1_1270

12. Selenocystathionine L-homocysteine-lyase (deaminating) (rxn03379_c0), EC 4.4.1.13
   H2O + Selenocystathionine → Pyruvate + NH3 + Selenohomocysteine  (cytosol)
   Genes: CP118969_1_1746 or CP118969_1_2128 or CP118969_1_2130 or CP118969_1_72

13. O-Acetylhomoserine succinate-lyase (adding cysteine) (rxn03382_c0), EC 2.5.1.48
   Selenocysteine + O-Acetylhomoserine ⇌ H+ + Acetate + Selenocystathionine  (cytosol)
   Genes: CP118969_1_1746 or CP118969_1_2130 or CP118969_1_72

14. O-Acetyl-L-homoserine succinate-lyase (adding cysteine) (rxn02302_c0), EC 2.5.1.48
   O-Acetyl-L-homoserine + L-Cysteine ⇌ H+ + Acetate + Cystathionine  (cytosol)
   Genes: CP118969_1_1746 or CP118969_1_2130 or CP118969_1_72

15. Cystathionine L-homocysteine-lyase (deaminating) (rxn00950_c0), EC 4.4.1.13
   H2O + Cystathionine → Pyruvate + NH3 + Homocysteine  (cytosol)
   Genes: CP118969_1_1746 or CP118969_1_2128 or CP118969_1_2130 or CP118969_1_72

16. O-phosphorylhomoserine:selenocysteine Se-(3-amino-3-carboxypropyl)transferase (rxn06820_c0), EC 2.5.1.48
   Selenocysteine + O-Phosphorylhomoserine ⇌ Phosphate + H+ + Selenocystathionine  (cytosol)
   Genes: CP118969_1_1746 or CP118969_1_2130 or CP118969_1_72

17. O-succinylhomoserine lyase (methanethiol) (rxn09948_c0), EC 2.5.1.48
   MTTL + O-Succinyl-L-homoserine → H+ + L-Methionine + Succinate  (cytosol)
   Genes: CP118969_1_1746 or CP118969_1_2130 or CP118969_1_72

18. S-Alkyl-L-cysteine alkylthiol-lyase (deaminating) (rxn06282_c0), EC 4.4.1.13
   H2O + H+ + S-Alkyl-L-cysteine → Pyruvate + NH3 + Alkyl thiol  (cytosol)
   Genes: CP118969_1_1746 or CP118969_1_2128 or CP118969_1_2130 or CP118969_1_72

19. RS-CH2-CH(NH3+)COO- thiol-lyase (deaminating) (rxn06404_c0), EC 4.4.1.13
   H2O + H+ + S-Aryl-L-cysteine → Pyruvate + NH3 + RSH  (cytosol)
   Genes: CP118969_1_1746 or CP118969_1_2128 or CP118969_1_2130 or CP118969_1_72

20. O-phosphorylhomoserine:selenocysteine Se-(3-amino-3-carboxypropyl)transferase (rxn15500_c0), EC 2.5.1.48
   O-Phospho-L-homoserine + Selenocysteine → Phosphate + Selenocystathionine  (cytosol)
   Genes: CP118969_1_1746 or CP118969_1_2130 or CP118969_1_72